# Biosynthesis of secondary metabolites - Massilia antarctica (part 2 of 3)
KEGG pathway manc01110
Organism: Massilia antarctica (Prokaryotes > Bacteria > Betaproteobacteria > Massilia)
The steps and any description are KEGG's general ones. This genome's genes are matched to them by orthology.

Photorespiration (module M00532, partly present):
3. Glycolate + Oxygen <=> Glyoxylate + Hydrogen peroxide (R00475, EC 1.1.3.15). Catalysed by glycolate dehydrogenase FAD-linked subunit: IV454_13540; glycolate dehydrogenase FAD-binding subunit: glcE (IV454_13545); glycolate dehydrogenase iron-sulfur subunit: glcF (IV454_13550).
4. Hydrogen peroxide <=> Oxygen. 2 Hydrogen peroxide <=> Oxygen + 2 H2O (R00009, EC 1.11.1.6). Catalysed by catalase: IV454_02120, IV454_02545, IV454_23625, IV454_25565.
5. From the product of step 3: Glyoxylate + L-Glutamate <=> 2-Oxoglutarate + Glycine. Glycine + 2-Oxoglutarate <=> Glyoxylate + L-Glutamate (R00372, EC 2.6.1.44, 2.6.1.-). Catalysed by alanine-glyoxylate transaminase / serine-glyoxylate transaminase / serine-pyruvate transaminase: IV454_06410; 2-aminoadipate transaminase: IV454_30185.
- Alternative to step 5: Glyoxylate => Glycine. L-Alanine + Glyoxylate <=> Pyruvate + Glycine (R00369, EC 2.6.1.44, 2.6.1.-). Catalysed by alanine-glyoxylate transaminase / serine-glyoxylate transaminase / serine-pyruvate transaminase: IV454_06410; 2-aminoadipate transaminase: IV454_30185.
6. Glycine <=> L-Serine. 5,10-Methylenetetrahydrofolate + Glycine + H2O <=> Tetrahydrofolate + L-Serine (R00945, EC 2.1.2.1). Catalysed by glycine hydroxymethyltransferase: IV454_30130.
7. L-Serine + Glyoxylate <=> Hydroxypyruvate + Glycine (R00588, EC 2.6.1.45). Catalysed by alanine-glyoxylate transaminase / serine-glyoxylate transaminase / serine-pyruvate transaminase: IV454_06410.
8. Hydroxypyruvate <=> D-Glycerate. D-Glycerate + NAD+ <=> Hydroxypyruvate + NADH + H+ (R01388, EC 1.1.1.29). Catalysed by glycerate dehydrogenase: IV454_25625.
9. D-Glycerate <=> 3-Phospho-D-glycerate. Reaction R01514. No gene is listed for this step.
10. From the product of step 7: Glycine <=> Ammonia. Glycine + Tetrahydrofolate + NAD+ <=> 5,10-Methylenetetrahydrofolate + Ammonia + CO2 + NADH + H+ (R01221, EC 1.4.1.27). Catalysed by glycine cleavage system P protein (glycine dehydrogenase): gcvP (IV454_26925); dihydrolipoyl dehydrogenase: lpdA (IV454_01625), IV454_06790, lpdA (IV454_31310); glycine cleavage system T protein (aminomethyltransferase): gcvT (IV454_26915); glycine cleavage system H protein: gcvH (IV454_26920).

Lysine biosynthesis, DAP aminotransferase pathway, aspartate => lysine (module M00527, partly present):
1. L-Aspartate <=> 4-Phospho-L-aspartate. Reaction R00480 (IV454_20770), as in step 1 of module M00018.
2. 4-Phospho-L-aspartate <=> L-Aspartate 4-semialdehyde. Reaction R02291 (asd), as in step 2 of module M00018.
3. L-Aspartate 4-semialdehyde <=> (2S,4S)-4-Hydroxy-2,3,4,5-tetrahydrodipicolinate. L-Aspartate 4-semialdehyde + Pyruvate <=> (2S,4S)-4-Hydroxy-2,3,4,5-tetrahydrodipicolinate + H2O (R10147, EC 4.3.3.7). Catalysed by 4-hydroxy-tetrahydrodipicolinate synthase: IV454_00100, IV454_32470.
4. (2S,4S)-4-Hydroxy-2,3,4,5-tetrahydrodipicolinate <=> 2,3,4,5-Tetrahydrodipicolinate. 2,3,4,5-Tetrahydrodipicolinate + NAD+ + H2O <=> (2S,4S)-4-Hydroxy-2,3,4,5-tetrahydrodipicolinate + NADH + H+ (R04198, EC 1.17.1.8). Catalysed by 4-hydroxy-tetrahydrodipicolinate reductase: dapB (IV454_05275). Alternatively: 2,3,4,5-Tetrahydrodipicolinate + NADP+ + H2O <=> (2S,4S)-4-Hydroxy-2,3,4,5-tetrahydrodipicolinate + NADPH + H+ (R04199, EC 1.17.1.8). Catalysed by 4-hydroxy-tetrahydrodipicolinate reductase: dapB.
5. 2,3,4,5-Tetrahydrodipicolinate <=> LL-2,6-Diaminoheptanedioate. Reaction R07613. No gene is listed for this step.
6. LL-2,6-Diaminoheptanedioate <=> meso-2,6-Diaminoheptanedioate (R02735, EC 5.1.1.7). Catalysed by diaminopimelate epimerase: dapF (IV454_09575).
7. meso-2,6-Diaminoheptanedioate <=> L-Lysine. meso-2,6-Diaminoheptanedioate <=> L-Lysine + CO2 (R00451, EC 4.1.1.20). Catalysed by diaminopimelate decarboxylase: lysA (IV454_10610).

Ornithine-ammonia cycle (module M00978, partly present):
1. Ammonia <=> L-Glutamine. ATP + L-Glutamate + Ammonia <=> ADP + Orthophosphate + L-Glutamine (R00253, EC 6.3.1.2). Catalysed by glutamine synthetase: IV454_04640, IV454_28145.
2. L-Glutamine <=> Carbamoyl phosphate. 2 ATP + L-Glutamine + HCO3- + H2O <=> 2 ADP + Orthophosphate + L-Glutamate + Carbamoyl phosphate (R00575, EC 6.3.5.5). Catalysed by carbamoyl-phosphate synthase large subunit: carB (IV454_19980), carB (IV454_22680); carbamoyl-phosphate synthase small subunit: carA (IV454_19975), carA (IV454_22675).
3. Carbamoyl phosphate <=> L-Citrulline. Carbamoyl phosphate + L-Ornithine <=> Orthophosphate + L-Citrulline (R01398, EC 2.1.3.3). Catalysed by ornithine carbamoyltransferase: argF (IV454_17460).
4. L-Citrulline <=> N-(L-Arginino)succinate. ATP + L-Citrulline + L-Aspartate <=> AMP + Diphosphate + N-(L-Arginino)succinate (R01954, EC 6.3.4.5). Catalysed by argininosuccinate synthase: IV454_17455.
5. N-(L-Arginino)succinate <=> L-Arginine. N-(L-Arginino)succinate <=> Fumarate + L-Arginine (R01086, EC 4.3.2.1). Catalysed by argininosuccinate lyase: argH (IV454_03590).
6. L-Arginine <=> CO2 + Ammonia. Reaction R13308. No gene is listed for this step.

Violacein biosynthesis, tryptophan => violacein (module M00808, partly present):
1. L-Tryptophan <=> IPA imine. L-Tryptophan + Oxygen <=> IPA imine + Hydrogen peroxide (R11119, EC 1.4.3.-). Catalysed by tryptophan oxidase VioA: IV454_26305.
2. IPA imine <=> Protodeoxyviolaceinic acid. 2 IPA imine <=> Protodeoxyviolaceinic acid (R11131). Catalysed by violacein biosynthesis protein VioB: vioB (IV454_26310).
3. Protodeoxyviolaceinic acid <=> Protoviolaceinic acid. Protodeoxyviolaceinic acid + NADPH + Oxygen + H+ <=> Protoviolaceinic acid + NADP+ + H2O (R11134, EC 1.14.13.217). Catalysed by protodeoxyviolaceinate monooxygenase: IV454_26320.
4. Protoviolaceinic acid <=> Violaceinic acid. Protoviolaceinic acid + Oxygen + NADPH + H+ <=> Violaceinic acid + NADP+ + H2O (R11135, EC 1.14.13.224). Catalysed by violacein synthase: IV454_26315.
5. Violaceinic acid => Violacein. Violaceinic acid + Oxygen <=> Violacein + CO2 + H2O (R11136). Non-enzymatic.

Pantothenate biosynthesis, valine/L-aspartate => pantothenate (module M00119, partly present):
1. L-Valine <=> 3-Methyl-2-oxobutanoic acid. Reaction R01214 (IV454_29690), as in step 5 of module M00019.
2. 3-Methyl-2-oxobutanoic acid <=> 2-Dehydropantoate. 5,10-Methylenetetrahydrofolate + 3-Methyl-2-oxobutanoic acid + H2O <=> Tetrahydrofolate + 2-Dehydropantoate (R01226, EC 2.1.2.11). Catalysed by 3-methyl-2-oxobutanoate hydroxymethyltransferase: panB (IV454_04575).
3. 2-Dehydropantoate <=> (R)-Pantoate. Reaction R02472. No gene is listed for this step.
4. New starting compound: L-Aspartate <=> beta-Alanine. Reaction R00489. No gene is listed for this step.
5. (R)-Pantoate + beta-Alanine <=> Pantothenate. ATP + (R)-Pantoate + beta-Alanine <=> AMP + Diphosphate + Pantothenate (R02473, EC 6.3.2.1). Catalysed by pantoate--beta-alanine ligase: IV454_18055.

C10-C20 isoprenoid biosynthesis, bacteria (module M00364, partly present):
1. Dimethylallyl diphosphate + Isopentenyl diphosphate <=> Geranyl diphosphate. Dimethylallyl diphosphate + Isopentenyl diphosphate <=> Diphosphate + Geranyl diphosphate (R01658, EC 2.5.1.1). Catalysed by farnesyl diphosphate synthase: IV454_13470.
2. Geranyl diphosphate + Isopentenyl diphosphate <=> trans,trans-Farnesyl diphosphate. Geranyl diphosphate + Isopentenyl diphosphate <=> Diphosphate + trans,trans-Farnesyl diphosphate (R02003, EC 2.5.1.10). Catalysed by farnesyl diphosphate synthase: IV454_13470.
3. trans,trans-Farnesyl diphosphate + Isopentenyl diphosphate <=> Geranylgeranyl diphosphate. Reaction R02061. No gene is listed for this step.

Further reactions:
- 3-Oxo-OPC8-CoA <=> OPC6-CoA. OPC6-CoA + Acetyl-CoA <=> CoA + 3-Oxo-OPC8-CoA (R07891, EC 2.3.1.16). Catalysed by acetyl-CoA acyltransferase: IV454_24345, IV454_11265.
- 3-Oxo-OPC6-CoA <=> OPC4-CoA. OPC4-CoA + Acetyl-CoA <=> CoA + 3-Oxo-OPC6-CoA (R07895, EC 2.3.1.16). Catalysed by acetyl-CoA acyltransferase: IV454_24345, IV454_11265.
- 3-Oxo-OPC4-CoA <=> (+)-7-Isojasmonic acid CoA. (+)-7-Isojasmonic acid CoA + Acetyl-CoA <=> CoA + 3-Oxo-OPC4-CoA (R07899, EC 2.3.1.16). Catalysed by acetyl-CoA acyltransferase: IV454_24345, IV454_11265.
- Geranylgeranyl diphosphate <=> Prephytoene diphosphate. 2 Geranylgeranyl diphosphate <=> Diphosphate + Prephytoene diphosphate (R02065, EC 2.5.1.32). Catalysed by 15-cis-phytoene synthase: hpnD (IV454_24725).
- Prephytoene diphosphate <=> 15-cis-Phytoene. Prephytoene diphosphate <=> Diphosphate + 15-cis-Phytoene (R04218, EC 2.5.1.32). Catalysed by 15-cis-phytoene synthase: hpnD.
- Acetyl-CoA <=> Acetoacetyl-CoA. 2 Acetyl-CoA <=> CoA + Acetoacetyl-CoA (R00238, EC 2.3.1.16, 2.3.1.9). Catalysed by acetyl-CoA C-acetyltransferase: IV454_07075, IV454_08620, IV454_24345; acetyl-CoA acyltransferase: IV454_24345, IV454_11265.
- trans-Anhydromevalonate 5-phosphate <=> Isopentenyl phosphate. trans-Anhydromevalonate 5-phosphate <=> Isopentenyl phosphate + CO2 (R12895, EC 4.1.1.126). Catalysed by flavin prenyltransferase: IV454_07045.
- Chorismate <=> Isochorismate (R01717, EC 5.4.4.2). Catalysed by isochorismate synthase: IV454_29035.
- Demethylmenaquinol <=> Menaquinol. Demethylmenaquinol + S-Adenosyl-L-methionine <=> Menaquinol + S-Adenosyl-L-homocysteine (R09736, EC 2.1.1.163). Catalysed by demethylmenaquinone methyltransferase / 2-methoxy-6-polyprenyl-1,4-benzoquinol methylase: ubiE.
- D-Fructose 6-phosphate <=> D-Mannose 6-phosphate. D-Mannose 6-phosphate <=> D-Fructose 6-phosphate (R00772, EC 5.3.1.8). Catalysed by mannose-1-phosphate guanylyltransferase / mannose-6-phosphate isomerase: IV454_02340, IV454_17020.
- D-Mannose 6-phosphate <=> D-Mannose 1-phosphate (R01818, EC 5.4.2.8). Catalysed by phosphomannomutase / phosphoglucomutase: IV454_03020.
- D-Mannose 1-phosphate <=> GDP-mannose. GTP + D-Mannose 1-phosphate <=> Diphosphate + GDP-mannose (R00885, EC 2.7.7.13). Catalysed by mannose-1-phosphate guanylyltransferase: IV454_17015; mannose-1-phosphate guanylyltransferase / mannose-6-phosphate isomerase: IV454_02340, IV454_17020.
- Uroporphyrinogen III <=> Precorrin 2. 2 S-Adenosyl-L-methionine + Uroporphyrinogen III <=> 2 S-Adenosyl-L-homocysteine + Precorrin 2 (R03194, EC 2.1.1.107). Catalysed by uroporphyrin-III C-methyltransferase: cobA (IV454_02645), cobA (IV454_17315); uroporphyrin-III C-methyltransferase: IV454_28915.
- Anthranilate <=> Anthraniloyl-CoA. ATP + Anthranilate + CoA <=> AMP + Diphosphate + Anthraniloyl-CoA (R00982, EC 6.2.1.32). Catalysed by 2-aminobenzoate-CoA ligase: IV454_16825.
- Anthraniloyl-CoA <=> 2-Methylquinolin-4-ol. Anthraniloyl-CoA + 2 Malonyl-CoA <=> 2-Methylquinolin-4-ol + 3 CO2 + 3 CoA (R12049, EC 2.3.1.-). Catalysed by acyl carrier protein: IV454_09000, acpP (IV454_18435), IV454_20045, IV454_27345, IV454_27350.
- Indoleglycerol phosphate <=> Indole. Indoleglycerol phosphate <=> Indole + D-Glyceraldehyde 3-phosphate (R02340, EC 4.2.1.20). Catalysed by tryptophan synthase alpha chain: IV454_32035; tryptophan synthase beta chain: trpB.
- L-Methionine <=> S-Adenosyl-L-methionine. Orthophosphate + Diphosphate + S-Adenosyl-L-methionine <=> ATP + L-Methionine + H2O (R00177, EC 2.5.1.6). Catalysed by S-adenosylmethionine synthetase: IV454_09590.
- L-Tryptophan <=> 7-Chloro-L-tryptophan. L-Tryptophan + FADH2 + Cl- + Oxygen + H+ <=> 7-Chloro-L-tryptophan + FAD + 2 H2O (R09570, EC 1.14.19.9). Catalysed by tryptophan 7-halogenase: IV454_13655, IV454_27775.
- L-Lysine <=> N6-Hydroxy-L-lysine. L-Lysine + Oxygen + NADPH + H+ <=> N6-Hydroxy-L-lysine + NADP+ + H2O (R00448, EC 1.14.13.59). Catalysed by lysine N6-hydroxylase: IV454_24120.
- Prephenate <=> L-Arogenate. Oxaloacetate + L-Arogenate <=> L-Aspartate + Prephenate (R01731, EC 2.6.1.57). Catalysed by aromatic-amino-acid transaminase: IV454_31125.
- Fe-coproporphyrin III <=> Heme. Fe-coproporphyrin III + 2 S-Adenosyl-L-methionine <=> Heme + 2 CO2 + 2 5'-Deoxyadenosine + 2 L-Methionine (R12002, EC 1.3.98.6). Catalysed by AdoMet-dependent heme synthase: IV454_20170.
- L-Arogenate <=> L-Phenylalanine. L-Arogenate <=> L-Phenylalanine + H2O + CO2 (R00691, EC 4.2.1.51). Catalysed by chorismate mutase / prephenate dehydratase: pheA.
- 2-Amino-4,5-dihydroxy-6-oxo-7-(phosphooxy)heptanoate <=> 3-Amino-4-hydroxybenzoate. 2-Amino-4,5-dihydroxy-6-oxo-7-(phosphooxy)heptanoate <=> 3-Amino-4-hydroxybenzoate + Orthophosphate + 2 H2O (R10469, EC 4.1.99.20). Catalysed by 3-amino-4-hydroxybenzoic acid synthase: IV454_17570.
- Cadaverine => N-Hydroxycadaverine. Cadaverine + FADH2 + Oxygen <=> N-Hydroxycadaverine + FAD + H2O (R13598, EC 1.14.13.-). Catalysed by putrescine/cadaverine/1,3-diaminopropane N-hydroxylase: IV454_12585.
- L-Glutamate + L-Cysteine => gamma-L-Glutamyl-L-cysteine. ATP + L-Glutamate + L-Cysteine <=> ADP + Orthophosphate + gamma-L-Glutamyl-L-cysteine (R00894, EC 6.3.2.2). Catalysed by glutamate---cysteine ligase: IV454_08545, gshA (IV454_12785).
- L-Histidine => Hercynine. L-Histidine + 3 S-Adenosyl-L-methionine + H+ <=> Hercynine + 3 S-Adenosyl-L-homocysteine (R01169, EC 2.1.1.44). Catalysed by L-histidine Nalpha-methyltransferase: egtD (IV454_28350).
- trans,trans-Farnesyl diphosphate <=> di-trans,poly-cis-Undecaprenyl diphosphate. trans,trans-Farnesyl diphosphate + 8 Isopentenyl diphosphate <=> di-trans,poly-cis-Undecaprenyl diphosphate + 8 Diphosphate (R06447, EC 2.5.1.31). Catalysed by undecaprenyl diphosphate synthase: uppS (IV454_26785).
- trans,trans-Farnesyl diphosphate <=> all-trans-Octaprenyl diphosphate. trans,trans-Farnesyl diphosphate + 5 Isopentenyl diphosphate <=> all-trans-Octaprenyl diphosphate + 5 Diphosphate (R09248, EC 2.5.1.90). Catalysed by octaprenyl-diphosphate synthase: ispB (IV454_14550).
- S-Farnesyl protein <=> Protein C-terminal S-farnesyl-L-cysteine. S-Farnesyl protein + H2O <=> Protein C-terminal S-farnesyl-L-cysteine + Peptide (R09845, EC 3.4.24.84). Catalysed by STE24 endopeptidase: IV454_17490.
- Acyl-carrier protein + Malonyl-CoA <=> Malonyl-[acyl-carrier protein]. Malonyl-CoA + Acyl-carrier protein <=> CoA + Malonyl-[acyl-carrier protein] (R01626, EC 2.3.1.39). Catalysed by [acyl-carrier-protein] S-malonyltransferase: fabD (IV454_18425), IV454_24845.
- Acetyl-CoA <=> Malonyl-CoA. ATP + Acetyl-CoA + HCO3- <=> ADP + Orthophosphate + Malonyl-CoA (R00742, EC 6.4.1.2). Catalysed by acetyl-CoA carboxylase, biotin carboxylase subunit: accC (IV454_03210); acetyl-CoA carboxylase carboxyl transferase subunit alpha: IV454_20760; acetyl-CoA carboxylase carboxyl transferase subunit beta: IV454_08725, IV454_32020; acetyl-CoA carboxylase biotin carboxyl carrier protein: IV454_03205.
- Acetaldehyde <=> Acetate. Acetaldehyde + NAD+ + H2O <=> Acetate + NADH + H+ (R00710, EC 1.2.1.3). Catalysed by aldehyde dehydrogenase (NAD+): IV454_14305; alcohol / (R,R)-butanediol / aldehyde dehydrogenase: IV454_07100.
- Acetate <=> Acetyl-CoA. ATP + Acetate + CoA <=> AMP + Diphosphate + Acetyl-CoA (R00235, EC 6.2.1.1). Catalysed by acetyl-CoA synthetase: acs (IV454_15195).
- Propanoyl-CoA + Acetyl-CoA <=> 2-Methylacetoacetyl-CoA. Propanoyl-CoA + Acetyl-CoA <=> CoA + 2-Methylacetoacetyl-CoA (R00927, EC 2.3.1.16). Catalysed by acetyl-CoA acyltransferase: IV454_24345, IV454_11265.
- cis-beta-D-Glucosyl-2-hydroxycinnamate <=> cis-2-Hydroxycinnamate. cis-beta-D-Glucosyl-2-hydroxycinnamate + H2O <=> cis-2-Hydroxycinnamate + D-Glucose (R04998, EC 3.2.1.21). Catalysed by beta-glucosidase: IV454_05025, IV454_11505, IV454_17410; beta-glucosidase: IV454_13665, IV454_19850, IV454_27750.
- Acetaldehyde <=> Acetate. Acetaldehyde + NADP+ + H2O <=> Acetate + NADPH + H+ (R00711, EC 1.2.1.-). Catalysed by aldehyde dehydrogenase: IV454_12540.
- Malonyl-CoA <=> Dodecanoyl-[acyl-carrier protein]. Malonyl-CoA + Acetyl-CoA <=> Dodecanoyl-[acyl-carrier protein] (R11671). Catalysed by 3-oxoacyl-[acyl-carrier protein] reductase: fabG (IV454_18430), IV454_20110, IV454_20145, IV454_20175, fabG (IV454_27280); [acyl-carrier-protein] S-malonyltransferase: fabD, IV454_24845.
- Pyruvate <=> Phosphoenolpyruvate. ATP + Pyruvate + H2O <=> AMP + Phosphoenolpyruvate + Orthophosphate (R00199, EC 2.7.9.2). Catalysed by pyruvate, water dikinase: ppsA (IV454_26630).
- Pyruvate <=> Phosphoenolpyruvate. ATP + Pyruvate <=> ADP + Phosphoenolpyruvate (R00200, EC 2.7.1.40). Catalysed by pyruvate kinase: pyk (IV454_04315).
- Pyruvate <=> Acetyl-CoA. Pyruvate + CoA + NAD+ <=> Acetyl-CoA + CO2 + NADH + H+ (R00209, EC 1.2.1.104). Catalysed by pyruvate dehydrogenase E1 component: aceE (IV454_01635); dihydrolipoyl dehydrogenase: lpdA, IV454_06790; pyruvate dehydrogenase E2 component (dihydrolipoyllysine-residue acetyltransferase): aceF (IV454_01630).
- Oxaloacetate <=> Phosphoenolpyruvate. GTP + Oxaloacetate <=> GDP + Phosphoenolpyruvate + CO2 (R00431, EC 4.1.1.32). Catalysed by phosphoenolpyruvate carboxykinase (GTP): IV454_06555.
- Oxaloacetate <=> Phosphoenolpyruvate. ITP + Oxaloacetate <=> IDP + Phosphoenolpyruvate + CO2 (R00726, EC 4.1.1.32). Catalysed by phosphoenolpyruvate carboxykinase (GTP): IV454_06555.
- 4-Coumarate <=> 4-Hydroxystyrene. 4-Coumarate <=> 4-Hydroxystyrene + CO2 (R02952, EC 4.1.1.102). Catalysed by flavin prenyltransferase: IV454_07045.
- (S)-4-Hydroxymandelate <=> 4-Hydroxyphenylglyoxylate. (S)-4-Hydroxymandelate + Oxygen <=> 4-Hydroxyphenylglyoxylate + Hydrogen peroxide (R06633, EC 1.1.3.46). Catalysed by 4-hydroxymandelate oxidase: IV454_11370.
- L-Tyrosine <=> 3-(4-Hydroxyphenyl)pyruvate. L-Tyrosine + 2-Oxoglutarate <=> 3-(4-Hydroxyphenyl)pyruvate + L-Glutamate (R00734, EC 2.6.1.57, 2.6.1.9). Catalysed by histidinol-phosphate aminotransferase: IV454_06920, IV454_16515; aromatic-amino-acid transaminase: IV454_31125.
- Dimethylallyl diphosphate <=> tRNA containing 6-isopentenyladenosine. Dimethylallyl diphosphate + tRNA adenine <=> Diphosphate + tRNA containing 6-isopentenyladenosine (R01122, EC 2.5.1.75). Catalysed by tRNA dimethylallyltransferase: miaA (IV454_02845).
- Dimethylallyl diphosphate <=> 1-Hydroxy-2-methyl-2-butenyl 4-diphosphate. Dimethylallyl diphosphate + 2 Oxidized ferredoxin + H2O <=> 1-Hydroxy-2-methyl-2-butenyl 4-diphosphate + 2 Reduced ferredoxin + 2 H+ (R08210, EC 1.17.7.4). Catalysed by 4-hydroxy-3-methylbut-2-en-1-yl diphosphate reductase: ispH.
- Menaquinone <=> Menaquinol. Menaquinone + H+ + NADH <=> Menaquinol + NAD+ (R02964, EC 1.6.5.2). Catalysed by NAD(P)H dehydrogenase (quinone): wrbA (IV454_22730).
- Isochorismate <=> (2S,3S)-2,3-Dihydro-2,3-dihydroxybenzoate. Isochorismate + H2O <=> (2S,3S)-2,3-Dihydro-2,3-dihydroxybenzoate + Pyruvate (R03037, EC 3.3.2.1). Catalysed by bifunctional isochorismate lyase / aryl carrier protein: IV454_29045.
- (2S,3S)-2,3-Dihydro-2,3-dihydroxybenzoate <=> 2,3-Dihydroxybenzoate. (2S,3S)-2,3-Dihydro-2,3-dihydroxybenzoate + NAD+ <=> 2,3-Dihydroxybenzoate + NADH + H+ (R01505, EC 1.3.1.28). Catalysed by 2,3-dihydro-2,3-dihydroxybenzoate dehydrogenase: IV454_29060.
- 2,3-Dihydroxybenzoate <=> Enterochelin. 6 ATP + 3 2,3-Dihydroxybenzoate + 3 L-Serine <=> Enterochelin + 6 AMP + 6 Diphosphate (R07644, EC 6.3.2.14). Catalysed by bifunctional isochorismate lyase / aryl carrier protein: IV454_29045; 2,3-dihydroxybenzoate---[aryl-carrier protein] ligase: IV454_29040.
- Phylloquinol <=> Phylloquinone. Phylloquinone + NADH + H+ <=> Phylloquinol + NAD+ (R03816, EC 1.6.5.2). Catalysed by NAD(P)H dehydrogenase (quinone): wrbA.
- (S)-2-Acetolactate <=> (R)-Acetoin. (S)-2-Acetolactate <=> (R)-Acetoin + CO2 (R02948, EC 4.1.1.5). Catalysed by acetolactate decarboxylase: budA (IV454_04850).
- L-Valine <=> 3-Methyl-2-oxobutanoic acid. L-Valine + Pyruvate <=> 3-Methyl-2-oxobutanoic acid + L-Alanine (R01215, EC 2.6.1.66). Catalysed by alanine-synthesizing transaminase: IV454_31830.
- 2-Oxoglutarate <=> Succinyl-CoA. 2-Oxoglutarate + CoA + NAD+ <=> Succinyl-CoA + CO2 + NADH + H+ (R08549, EC 1.2.1.105). Catalysed by 2-oxoglutarate dehydrogenase E1 component: IV454_31320; dihydrolipoyl dehydrogenase: lpdA, IV454_06790; 2-oxoglutarate dehydrogenase E2 component (dihydrolipoamide succinyltransferase): odhB (IV454_31315).
- L-Glutamate <=> 2-Oxoglutarate. 2 L-Glutamate + NADP+ <=> L-Glutamine + 2-Oxoglutarate + NADPH + H+ (R00114, EC 1.4.1.13). Catalysed by glutamate synthase (NADPH) large chain: IV454_06995; glutamate synthase (NADPH) small chain: IV454_06990.
- L-Glutamate <=> L-Glutamyl 5-phosphate. ATP + L-Glutamate <=> ADP + L-Glutamyl 5-phosphate (R00239, EC 2.7.2.11). Catalysed by glutamate 5-kinase: IV454_14575.
- L-Glutamate <=> N-Acetyl-L-glutamate. Acetyl-CoA + L-Glutamate <=> CoA + N-Acetyl-L-glutamate (R00259, EC 2.3.1.1). Catalysed by glutamate N-acetyltransferase / amino-acid N-acetyltransferase: argJ (IV454_14070); amino-acid N-acetyltransferase: argA (IV454_00380).
- N-Acetyl-L-glutamate <=> N-Acetyl-L-glutamate 5-phosphate. ATP + N-Acetyl-L-glutamate <=> ADP + N-Acetyl-L-glutamate 5-phosphate (R02649, EC 2.7.2.8). Catalysed by acetylglutamate kinase: argB (IV454_08315).
- L-Glutamate + L-Aspartate 4-semialdehyde <=> 2-Oxoglutarate + L-2,4-Diaminobutanoate (R06977, EC 2.6.1.76). Catalysed by diaminobutyrate-2-oxoglutarate transaminase: IV454_12580.
- Uroporphyrinogen I <=> Coproporphyrinogen I. Uroporphyrinogen I <=> Coproporphyrinogen I + 4 CO2 (R04972, EC 4.1.1.37). Catalysed by uroporphyrinogen decarboxylase: IV454_06805.
- Protoporphyrin <=> Magnesium protoporphyrin. ATP + Protoporphyrin + Magnesium cation + H2O <=> ADP + Orthophosphate + Magnesium protoporphyrin + 2 H+ (R03877, EC 6.6.1.1). Catalysed by magnesium chelatase subunit D: IV454_20310, family.
- Heme <=> Heme O. Heme + H2O + trans,trans-Farnesyl diphosphate <=> Heme O + Diphosphate (R07411, EC 2.5.1.141). Catalysed by heme o synthase: IV454_13770.
- Heme O <=> Heme A. Heme O + H2O + 2 Acceptor <=> Heme A + 2 Reduced acceptor (R07412, EC 1.17.99.9). Catalysed by heme a synthase: IV454_13765.
- 3-Phospho-D-glycerate <=> 3-Phospho-D-glyceroyl phosphate. ATP + 3-Phospho-D-glycerate <=> ADP + 3-Phospho-D-glyceroyl phosphate (R01512, EC 2.7.2.3). Catalysed by phosphoglycerate kinase: IV454_04320.
- 3-Phospho-D-glycerate <=> 3-Phosphonooxypyruvate. 3-Phospho-D-glycerate + NAD+ <=> 3-Phosphonooxypyruvate + NADH + H+ (R01513, EC 1.1.1.95). Catalysed by D-3-phosphoglycerate dehydrogenase / 2-oxoglutarate reductase: IV454_06560.
- L-Serine <=> Pyruvate. L-Serine <=> Pyruvate + Ammonia (R00220, EC 4.3.1.17, 4.3.1.19). Catalysed by L-serine dehydratase: IV454_24895; threonine dehydratase: ilvA (IV454_11015), IV454_17925; L-serine/L-threonine ammonia-lyase: IV454_31060.
- L-Serine <=> O-Phospho-L-serine. O-Phospho-L-serine + H2O <=> L-Serine + Orthophosphate (R00582, EC 3.1.3.3). Catalysed by phosphoserine phosphatase: serB (IV454_22340).
- O-Phospho-L-serine <=> 3-Phosphonooxypyruvate. O-Phospho-L-serine + 2-Oxoglutarate <=> 3-Phosphonooxypyruvate + L-Glutamate (R04173, EC 2.6.1.52). Catalysed by phosphoserine aminotransferase: serC (IV454_16505).
- L-Serine <=> L-Cysteine. L-Serine + Hydrogen sulfide <=> L-Cysteine + H2O (R00891, EC 4.2.1.22). Catalysed by cystathionine beta-synthase: IV454_17185.
- L-Serine <=> L-Cystathionine. L-Serine + L-Homocysteine <=> L-Cystathionine + H2O (R01290, EC 4.2.1.22). Catalysed by cystathionine beta-synthase: IV454_17185.
- L-Cystathionine <=> L-Cysteine. L-Cystathionine + H2O <=> L-Cysteine + Ammonia + 2-Oxobutanoate (R01001, EC 4.4.1.1). Catalysed by cystathionine gamma-lyase: IV454_17180.
- L-Cystathionine <=> L-Homocysteine. L-Cystathionine + H2O <=> L-Homocysteine + Ammonia + Pyruvate (R01286, EC 4.4.1.13). Catalysed by cysteine-S-conjugate beta-lyase: IV454_22225.
- L-Homocysteine <=> L-Methionine. 5-Methyltetrahydrofolate + L-Homocysteine <=> Tetrahydrofolate + L-Methionine (R00946, EC 2.1.1.13). Catalysed by 5-methyltetrahydrofolate--homocysteine methyltransferase: metH (IV454_12975).
- 2-(2'-Methylthio)ethylmalic acid <=> 3-(2'-Methylthio)ethylmalic acid (R08620, EC 4.2.1.170). Catalysed by 3-isopropylmalate/(R)-2-methylmalate dehydratase large subunit: leuC.
- 2-Oxo-5-methylthiopentanoic acid <=> Homomethionine. 2-Oxo-5-methylthiopentanoic acid + L-Amino acid <=> Homomethionine + 2-Oxo acid (R08622, EC 2.6.1.-). Catalysed by branched-chain amino acid aminotransferase: IV454_29690.
- L-Homocysteine <=> L-Methionine. 5-Methyltetrahydropteroyltri-L-glutamate + L-Homocysteine <=> Tetrahydropteroyltri-L-glutamate + L-Methionine (R04405, EC 2.1.1.14). Catalysed by 5-methyltetrahydropteroyltriglutamate--homocysteine methyltransferase: metE (IV454_08605).
- D-Glycerate <=> 2-Phospho-D-glycerate. D-Glycerate + ATP <=> 2-Phospho-D-glycerate + ADP (R08572, EC 2.7.1.165). Catalysed by glycerate 2-kinase: IV454_06625.
- 2-Phospho-D-glycerate <=> Phosphoenolpyruvate. 2-Phospho-D-glycerate <=> Phosphoenolpyruvate + H2O (R00658, EC 4.2.1.11). Catalysed by enolase 1/2/3: eno (IV454_00250).
- 2-Phospho-D-glycerate <=> 3-Phospho-D-glycerate (R01518, EC 5.4.2.11). Catalysed by 2,3-bisphosphoglycerate-dependent phosphoglycerate mutase: gpmA (IV454_09415); 2,3-bisphosphoglycerate-dependent phosphoglycerate mutase: IV454_13190.
- Ammonia <=> L-Glutamine. L-Glutamine + H2O <=> L-Glutamate + Ammonia (R00256, EC 6.3.5.5). Catalysed by carbamoyl-phosphate synthase large subunit: carB; carbamoyl-phosphate synthase small subunit: carA.
- L-Proline <=> (S)-1-Pyrroline-5-carboxylate. L-Proline + NAD+ <=> (S)-1-Pyrroline-5-carboxylate + NADH + H+ (R01248, EC 1.5.1.2). Catalysed by pyrroline-5-carboxylate reductase: IV454_13580.
- L-Proline <=> (S)-1-Pyrroline-5-carboxylate. L-Proline + NADP+ <=> (S)-1-Pyrroline-5-carboxylate + NADPH + H+ (R01251, EC 1.5.1.2). Catalysed by pyrroline-5-carboxylate reductase: IV454_13580.
- L-Proline <=> (S)-1-Pyrroline-5-carboxylate. L-Proline + Quinone <=> (S)-1-Pyrroline-5-carboxylate + Hydroquinone (R01253, EC 1.5.5.2). Catalysed by RHH-type transcriptional regulator, proline utilization regulon repressor / proline dehydrogenase / delta 1-pyrroline-5-carboxylate dehydrogenase: putA (IV454_08060).
- ATP + Glycerol <=> ADP + sn-Glycerol 3-phosphate (R00847, EC 2.7.1.30). Catalysed by glycerol kinase: glpK (IV454_11105).
